Nucleotide interconversion in Fusobacterium necrophorum subsp funduliforme ATCC 51357
Subsystem of AGORA2 Fusobacterium necrophorum subsp funduliforme ATCC 51357, a genome-scale metabolic model of Fusobacterium necrophorum subsp funduliforme ATCC 51357, version 2.01. It holds 41 reactions and 21 genes.

1. Adenylate Kinase (ADK1), EC 2.7.4.3
   AMP + ATP <=> 2 ADP  (cytosol)
   Genes: 1095747.3.589_17.peg

2. adenylate kinase (dTTP) (ADK10)
   AMP + dTTP <=> ADP + dTDP  (cytosol)
   Genes: 1095747.3.589_17.peg

3. Adentylate Kinase (GTP) (ADK3), EC 2.7.4.10, 2.7.4.4
   AMP + GTP <=> ADP + GDP  (cytosol)
   Genes: 1095747.3.589_17.peg

4. adenylate kinase (CTP) (ADK5)
   AMP + CTP <=> ADP + CDP  (cytosol)
   Genes: 1095747.3.589_17.peg

5. Cytidylate Kinase (CMP) (CYTK1), EC 2.7.4.14, 2.7.4.25
   ATP + CMP <=> ADP + CDP  (cytosol)
   Genes: HMPREF1049_RS07045 or HMPREF1049_RS08655

6. Ribonucleoside-Diphosphate Reductase (CDP) (RNDR3), EC 1.17.4.1
   CDP + Reduced thioredoxin => dCDP + H2O + Oxidized thioredoxin  (cytosol)
   Genes: HMPREF1049_RS07770 or HMPREF1049_RS07765

7. adenylate kinase (dCTP) (ADK8)
   AMP + dCTP <=> ADP + dCDP  (cytosol)
   Genes: 1095747.3.589_17.peg

8. Cytidylate Kinase (dCMP) (CYTK2), EC 2.7.4.13, 2.7.4.14, 2.7.4.25
   ATP + dCMP <=> ADP + dCDP  (cytosol)
   Genes: HMPREF1049_RS08655 or HMPREF1049_RS07045

9. ADPribose Diphosphatase (ADPRDP), EC 3.6.1.13
   ADPribose + H2O => AMP + 2 H+ + alpha-D-Ribose 5-phosphate  (cytosol)
   Genes: HMPREF1049_RS00695

10. Adenylosuccinate Synthase (ADSS), EC 6.3.4.4
   L-aspartate + GTP + IMP => N6-(1,2-Dicarboxyethyl)-AMP + GDP + 2 H+ + phosphate  (cytosol)
   Genes: 1095747.3.1440.peg

11. 3, 5-Bisphosphate Nucleotidase (BPNT), EC 3.1.3.7, 3.1.3.97
   H2O + adenosine 3,5-bismonophosphate(4-) => AMP + phosphate  (cytosol)

12. ATPcytidine 5-Phosphotransferase (CYTDK1), EC 2.7.1.213, 2.7.1.48
   ATP + Cytidine => ADP + CMP + H+  (cytosol)
   Genes: HMPREF1049_RS05215

13. cytidine kinase (GTP) (CYTDK2), EC 2.7.1.213, 2.7.1.48
   Cytidine + GTP => CMP + GDP + H+  (cytosol)
   Genes: HMPREF1049_RS05215

14. ITPcytidine 5-phosphotransferase (CYTDK3), EC 2.7.4.14
   Cytidine + ITP(3-) => CMP + H+ + IDP(3-)  (cytosol)
   Genes: HMPREF1049_RS08655 or HMPREF1049_RS07045

15. UTPcytidine 5-phosphotransferase (CYTDK4), EC 2.7.1.48
   Cytidine + UTP => CMP + H+ + UDP  (cytosol)
   Genes: HMPREF1049_RS05215

16. Deoxyguanylate Kinase (dGMP:ATP) (DGK1), EC 2.7.4.12, 2.7.4.13, 2.7.4.8
   ATP + dGMP <=> ADP + dGDP  (cytosol)
   Genes: HMPREF1049_RS02100

17. adenylate kinase (dGTP) (ADK9)
   AMP + dGTP <=> ADP + dGDP  (cytosol)
   Genes: 1095747.3.589_17.peg

18. Deoxyuridine Phosphorylase (DURIPP), EC 2.4.2.1, 2.4.2.2, 2.4.2.3, 2.4.2.4
   Deoxyuridine + phosphate <=> 2-Deoxy-D-ribose 1-phosphate + uracil  (cytosol)
   Genes: HMPREF1049_RS07730

19. IMP Dehydrogenase (IMPD), EC 1.1.1.205
   H2O + IMP + NAD+ => H+ + NADH + Xanthosine 5-phosphate  (cytosol)
   Genes: 1095747.3.1629_19.peg

20. GMP Synthase (GMPS2), EC 6.3.5.2
   ATP + L-glutamine + H2O + Xanthosine 5-phosphate => AMP + L-glutamate + GMP + 2 H+ + Diphosphate  (cytosol)
   Genes: 1095747.3.603_17.peg

21. Guanylate Kinase (GMP:ATP) (GK1), EC 2.7.4.8
   ATP + GMP <=> ADP + GDP  (cytosol)
   Genes: HMPREF1049_RS02100

22. guanylate kinase (GMPdATP) (GK2), EC 2.7.4.8
   dATP + GMP <=> dADP + GDP  (cytosol)
   Genes: HMPREF1049_RS02100

23. adenylate kinase (dATP) (ADK7)
   AMP + dATP <=> ADP + dADP  (cytosol)
   Genes: 1095747.3.589_17.peg

24. ATP:AMP Phosphotransferase Ec:2.7.4.11 (r0345)
   ATP + dAMP(2-) <=> ADP + dADP  (cytosol)
   Genes: HMPREF1049_RS02900

25. Purine-Nucleoside Phosphorylase (Adenosine) (PUNP1), EC 2.4.2.1
   Adenosine + phosphate <=> Adenine + alpha-D-Ribose 1-phosphate  (cytosol)
   Genes: HMPREF1049_RS07730

26. Purine-Nucleoside Phosphorylase (Xanthosine) (PUNP7), EC 2.4.2.-, 2.4.2.1
   phosphate + xanthosine <=> alpha-D-Ribose 1-phosphate + Xanthine  (cytosol)
   Genes: HMPREF1049_RS07730

27. Ribonucleoside-Diphosphate Reductase (ADP) (RNDR1), EC 1.17.4.1
   ADP + Reduced thioredoxin => dADP + H2O + Oxidized thioredoxin  (cytosol)
   Genes: HMPREF1049_RS07770 or HMPREF1049_RS07765

28. Ribonucleoside-Diphosphate Reductase (GDP) (RNDR2), EC 1.17.4.1
   GDP + Reduced thioredoxin => dGDP + H2O + Oxidized thioredoxin  (cytosol)
   Genes: HMPREF1049_RS07770 or HMPREF1049_RS07765

29. Ribonucleoside-Diphosphate Reductase (UDP) (RNDR4), EC 1.17.4.1
   Reduced thioredoxin + UDP => dUDP + H2O + Oxidized thioredoxin  (cytosol)
   Genes: HMPREF1049_RS07770 or HMPREF1049_RS07765

30. adenylate kinase (dUTP) (ADK11)
   AMP + dUTP <=> ADP + dUDP  (cytosol)
   Genes: 1095747.3.589_17.peg

31. ribonucleoside-triphosphate reductase (ATP) (RNTR1), EC 1.17.4.2
   ATP + Reduced thioredoxin => dATP + H2O + Oxidized thioredoxin  (cytosol)
   Genes: HMPREF1049_RS04335

32. ribonucleoside-triphosphate reductase (GTP) (RNTR2), EC 1.17.4.2
   GTP + Reduced thioredoxin => dGTP + H2O + Oxidized thioredoxin  (cytosol)
   Genes: HMPREF1049_RS04335

33. Nucleoside triphosphate tripolyhydrolase (NTPTP1), EC 3.1.5.1
   dGTP + H2O => Deoxyguanosine + triphosphate(5-)  (cytosol)
   Genes: HMPREF1049_RS01815

34. adenylate kinase (Inorganic triphosphate) (ADK2), EC 2.7.4.3
   AMP + triphosphate(5-) <=> ADP + Diphosphate  (cytosol)
   Genes: HMPREF1049_RS02900

35. ribonucleoside-triphosphate reductase (CTP) (RNTR3), EC 1.17.4.2
   CTP + Reduced thioredoxin => dCTP + H2O + Oxidized thioredoxin  (cytosol)
   Genes: HMPREF1049_RS04335

36. ribonucleoside-triphosphate reductase (UTP) (RNTR4), EC 1.17.4.2
   Reduced thioredoxin + UTP => dUTP + H2O + Oxidized thioredoxin  (cytosol)
   Genes: HMPREF1049_RS04335

37. Sulfate Adenylyltransferase (SADT), EC 2.7.7.4
   ATP + H+ + sulfate => 5-adenylyl sulfate(2-) + Diphosphate  (cytosol)
   Genes: 1095747.3.1818_11.peg or 1095747.3.360_4.peg or 1095747.3.363_11.peg

38. Thymidylate Synthase (TMDS), EC 2.1.1.45
   dUMP + 5,10-Methylenetetrahydrofolate => 7,8-Dihydrofolate + dTMP  (cytosol)
   Genes: 1095747.3.1500_20.peg

39. DTMP Kinase (DTMPK), EC 2.7.4.12, 2.7.4.13, 2.7.4.9
   ATP + dTMP => ADP + dTDP  (cytosol)
   Genes: HMPREF1049_RS03105

40. uridylate kinase (UMP) (URIDK1), EC 2.7.4.22
   ATP + UMP => ADP + UDP  (cytosol)
   Genes: 1095747.3.628_15.peg

41. Uridine triphosphate:AMP phosphotransferase (UTPATPT), EC 2.7.4.10
   AMP + UTP <=> ADP + UDP  (cytosol)
   Genes: 1095747.3.589_17.peg